Nucleotide salvage pathway in Proteus mirabilis HI4320
Subsystem of AGORA2 Proteus mirabilis HI4320, a genome-scale metabolic model of Proteus mirabilis HI4320, version 2.01. It holds 4 reactions and 4 genes.
Reactions are grouped by the subsystem they have in other AGORA2 strains.

1. Adenine Phosphoribosyltransferase, EC 2.4.2.7, 2.4.2.8
   Adenine + 5-Phospho-alpha-D-ribose 1-diphosphate => AMP + Diphosphate  (cytoplasm)
   Genes: apt [PMI_RS00665] or apt [WP_012367485.1]
   Rhea 16612; KEGG R00190; MetaNetX MNXR95482

2. Guanine Phosphoribosyltransferase, EC 2.4.2.22, 2.4.2.7, 2.4.2.8
   Guanine + 5-Phospho-alpha-D-ribose 1-diphosphate => GMP + Diphosphate  (cytoplasm)
   Genes: hpt [PMI_RS00775] or gpt [PMI_RS01750]
   Rhea 25427; KEGG R01229; MetaNetX MNXR100409

3. Hypoxanthine Phosphoribosyltransferase (Hypoxanthine), EC 2.4.2.8
   Hypoxanthine + 5-Phospho-alpha-D-ribose 1-diphosphate => IMP + Diphosphate  (cytoplasm)
   Genes: hpt [PMI_RS00775]
   Rhea 17976; KEGG R01132; MetaNetX MNXR100752

4. uracil phosphoribosyltransferase, EC 2.4.2.9
   5-Phospho-alpha-D-ribose 1-diphosphate + uracil => Diphosphate + UMP  (cytoplasm)
   Genes: (upp [WP_004248287.1] or upp [PMI_RS07670]) and unknown gene
   KEGG R00966; MetaNetX MNXR105142

Genes: apt, hpt, gpt, upp